AGORA2 Mycobacterium abscessus 3A 0731: Terpenoid backbone biosynthesis
Organism: Mycobacterium abscessus 3A 0731
15 reactions and 11 genes.
Reactions are grouped by the subsystem they have in other AGORA2 strains.

- Glyceraldehyde 3-phosphate + H+ + Pyruvate => CO2 + 1-deoxy-D-xylulose 5-phosphate in the cytoplasm. 1-deoxy-D-xylulose 5-phosphate synthase (EC 4.1.3.37), encoded by 1001718.3.3217.peg. MetaNetX MNXR55306.
- 1-deoxy-D-xylulose 5-phosphate + H+ + NADPH <=> 2-C-methyl-D-erythritol 4-phosphate + NADP+ in the cytoplasm. 1-deoxy-D-xylulose reductoisomerase, reversible (EC 1.1.1.267), encoded by HJ74_RS09290 or HJ74_RS09630. MetaNetX MNXR1818.
- 2-C-methyl-D-erythritol 4-phosphate + CTP + H+ => 4-(cytidine 5-diphospho)-2-C-methyl-D-erythritol + Diphosphate in the cytoplasm. 2-C-methyl-D-erythritol 4-phosphate cytidylyltransferase (EC 2.7.7.60), encoded by HJ74_RS13935 or HJ74_RS23640. MetaNetX MNXR69431.
- 4-(cytidine 5-diphospho)-2-C-methyl-D-erythritol + ATP => 2-phospho-4-(cytidine 5-diphospho)-2-C-methyl-D-erythritol + ADP + H+ in the cytoplasm. 4-(cytidine 5-diphospho)-2-C-methyl-D-erythritol kinase (EC 2.7.1.148), encoded by HJ74_RS21275. MetaNetX MNXR1102.
- 2-phospho-4-(cytidine 5-diphospho)-2-C-methyl-D-erythritol => 2-C-methyl-D-erythritol 2,4-cyclodiphosphate + CMP in the cytoplasm. 2-C-methyl-D-erythritol 2,4-cyclodiphosphate synthase (EC 4.6.1.12), encoded by HJ74_RS13930 or HJ74_RS23635. MetaNetX MNXR3474.
- 2-C-methyl-D-erythritol 2,4-cyclodiphosphate + NADH => 1-hydroxy-2-methyl-2-(E)-butenyl 4-diphosphate + H2O + NAD+ in the cytoplasm. 2C-methyl-D-erythritol 2,4 cyclodiphosphate dehydratase (EC 1.17.7.1), encoded by HJ74_RS09640. MetaNetX MNXR55700.
- 1-hydroxy-2-methyl-2-(E)-butenyl 4-diphosphate + H+ + NADH => Dimethylallyl diphosphate + H2O + NAD+ in the cytoplasm. 1-hydroxy-2-methyl-2-(E)-butenyl 4-diphosphate reductase (dmpp) (EC 1.17.1.2), encoded by HJ74_RS20685. MetaNetX MNXR68731.
- 1-hydroxy-2-methyl-2-(E)-butenyl 4-diphosphate + H+ + NADPH <=> Dimethylallyl diphosphate + H2O + NADP+ in the cytoplasm. 4-hydroxy-3-methylbut-2-enyl diphosphate reductase (NADP), reversible (EC 1.17.1.2), encoded by HJ74_RS20685. MetaNetX MNXR71767.
- 1-hydroxy-2-methyl-2-(E)-butenyl 4-diphosphate + H+ + NADH => H2O + Isopentenyl diphosphate + NAD+ in the cytoplasm. 1-hydroxy-2-methyl-2-(E)-butenyl 4-diphosphate reductase (ipdp) (EC 1.17.1.2), encoded by HJ74_RS20685. MetaNetX MNXR55660.
- 2-trans,6-trans,10-trans-geranylgeranyl diphosphate(3-) + Isopentenyl diphosphate => all-trans-Pentaprenyl diphosphate + Diphosphate in the cytoplasm. geranylgeranyltranstransferase (EC 2.5.1.81), encoded by HJ74_RS05530. MetaNetX MNXR71442.
- Isopentenyl diphosphate + all-trans-Pentaprenyl diphosphate => all-trans-Hexaprenyl diphosphate + Diphosphate in the cytoplasm. trans-pentaprenyltranstransferase (EC 2.5.1.90), encoded by HJ74_RS05530. MetaNetX MNXR74519.
- all-trans-Hexaprenyl diphosphate + Isopentenyl diphosphate => all-trans-Heptaprenyl diphosphate + Diphosphate in the cytoplasm. trans-hexaprenyltranstransferase (EC 2.5.1.30), encoded by HJ74_RS05530. MetaNetX MNXR69238.
- all-trans-Heptaprenyl diphosphate + Isopentenyl diphosphate => all-trans-Octaprenyl diphosphate + Diphosphate in the cytoplasm. all-trans-Heptaprenyltransferase (EC 2.5.1.90), encoded by HJ74_RS05530. MetaNetX MNXR74518.
- Isopentenyl diphosphate + all-trans-Octaprenyl diphosphate => all-trans-Nonaprenyl diphosphate; solanesyl diphosphate + Diphosphate in the cytoplasm. All-trans-Octaprenyltransferase, encoded by HJ74_RS05530. MetaNetX MNXR75035.
- 1-hydroxy-2-methyl-2-(E)-butenyl 4-diphosphate + H+ + NADPH => H2O + Isopentenyl diphosphate + NADP+ in the cytoplasm. isopentenyl-diphosphateNAD(P)+ oxidoreductase (EC 1.17.1.2), encoded by HJ74_RS20685. MetaNetX MNXR57060.